AGORA2 Enterococcus faecium 1231410: Selenoamino acid metabolism
Organism: Enterococcus faecium 1231410
5 reactions and 12 genes.

1. Cystathionine Gamma-Lyase, EC 4.4.1.1
   H2O + selenomethionine ⇌ 2-Oxobutanoate + Methaneselenol + Ammonium  (cytosol)
   Genes: 565660.4.675.peg

2. Se-Adenosylselenohomocysteine Hydrolase, EC 3.3.1.1
   H2O + Se-Adenosylselenohomocysteine → Adenosine + Selenohomocysteine  (cytosol)
   Genes: EFTG_RS07550 or EFTG_RS10145 or E6A31_RS06975 [WP_002296667.1] or WP_002286292.1 or E6A31_RS02330 [WP_002286753.1] or E6A31_RS02235 [WP_002286816.1]

3. Selanocystathionine Beta-Synthase, EC 4.2.1.22
   Selenohomocysteine + L-serine → H2O + Selenocystathionine  (cytosol)
   Genes: EFTG_RS09955

4. Selenate Adenylyltransferase, EC 2.7.7.4
   ATP + H+ + selenate → Adenylylselenate + Diphosphate  (cytosol)
   Genes: WP_002289370.1

5. selenocysteine synthase, EC 2.9.1.1
   Selenophosphate + L-Seryl-tRNA(Sec) → H+ + phosphate + L-Selenocysteinyl-tRNA(Sec)  (cytosol)
   Genes: EFTG_RS12230 or EFTG_RS09645 or WP_002296442.1

Genes: 565660.4.675.peg, EFTG_RS07550, EFTG_RS10145, E6A31_RS06975, WP_002286292.1, E6A31_RS02330, E6A31_RS02235, WP_002289370.1, EFTG_RS12230, EFTG_RS09645, WP_002296442.1, EFTG_RS09955